# Cardiolipin Biosynthesis CL(i-13:0/i-21:0/i-16:0/i-15:0) (SMP0060030, PW060976)

Organism: Homo sapiens
Category: Disease

## Description
Cardiolipin (CL) is an important component of the inner mitochondrial membrane where it constitutes about 20% of the total lipid composition. It is essential for the optimal function of numerous enzymes that are involved in mitochondrial energy metabolism. (Wikipedia) Cardiolipin biosynthesis occurs mainly in the mitochondria, but there also exists an alternative synthesis route for CDP-diacylglycerol that takes place in the endoplasmic reticulum. This second route may supplement this pathway. All membrane-localized enzymes are coloured dark green in the image. First, dihydroxyacetone phosphate (or glycerone phosphate) from glycolysis is used by the cytosolic enzyme glycerol-3-phosphate dehydrogenase [NAD(+)] to synthesize sn-glycerol 3-phosphate. Second, the mitochondrial outer membrane enzyme glycerol-3-phosphate acyltransferase esterifies an acyl-group to the sn-1 position of sn-glycerol 3-phosphate to form 1-acyl-sn-glycerol 3-phosphate (lysophosphatidic acid or LPA). Third, the enzyme 1-acyl-sn-glycerol-3-phosphate acyltransferase converts LPA into phosphatidic acid (PA or 1,2-diacyl-sn-glycerol 3-phosphate) by esterifying an acyl-group to the sn-2 position of the glycerol backbone. PA is then transferred to the inner mitochondrial membrane to continue cardiolipin synthesis. Fourth, magnesium-dependent phosphatidate cytidylyltransferase catalyzes the conversion of PA into CDP-diacylglycerol. Fifth, CDP-diacylglycerol--glycerol-3-phosphate 3-phosphatidyltransferase synthesizes phosphatidylglycerophosphate (PGP). Sixth, phosphatidylglycerophosphatase and protein-tyrosine phosphatase dephosphorylates PGP to form phosphatidylglycerol (PG). Last, cardiolipin synthase catalyzes the synthesis of cardiolipin by transferring a phosphatidyl group from a second CDP-diacylglycerol to PG. It requires a divalent metal cation cofactor. Newly synthesized cardiolipins undergo remodeling, a process carried out by the enzyme tafazzin. A mutated tafazzin gene disrupts this post-synthetic remodeling and causes Barth syndrome (BTHS), an X-linked human disease (PMID: 16973164). BTHS patients seem to lack acyl specificity and consequently, many potential cardiolipin species can exist (PMID: 16226238).

## Reactions
1. NADH + Dihydroxyacetone phosphate + Hydrogen Ion => NAD + Glycerol 3-phosphate; catalyst: Glycerol-3-phosphate dehydrogenase [NAD(+)], cytoplasmic (GPD1)
2. Isotridecanoyl-CoA + Glycerol 3-phosphate => Coenzyme A + LPA(i-13:0/0:0); catalyst: Glycerol-3-phosphate acyltransferase 1, mitochondrial (GPAM)
3. LPA(i-13:0/0:0) + Isoheneicosanoyl-CoA => Coenzyme A + PA(i-13:0/i-21:0); catalyst: 1-acyl-sn-glycerol-3-phosphate acyltransferase epsilon (AGPAT5)
4. Cytidine triphosphate + PA(i-13:0/i-21:0) => CDP-DG(i-13:0/i-21:0) + Pyrophosphate; catalyst: Phosphatidate cytidylyltransferase 2 (CDS2); EC 2.7.7.41
5. CDP-DG(i-13:0/i-21:0) + Glycerol 3-phosphate => Cytidine monophosphate + PGP(i-13:0/i-21:0); catalyst: CDP-diacylglycerol--glycerol-3-phosphate 3-phosphatidyltransferase, mitochondrial (PGS1); EC 2.7.8.5
6. PGP(i-13:0/i-21:0) + Water => PG(i-13:0/i-21:0) + Phosphate; catalyst: Phosphatidylglycerophosphatase and protein-tyrosine phosphatase 1 (PTPMT1)
7. CDP-DG(i-16:0/i-15:0) + PG(i-13:0/i-21:0) => Cytidine monophosphate + CL(i-13:0/i-21:0/i-16:0/i-15:0); catalyst: Cardiolipin synthase (CRLS1)

## Linked pathways
Glycolysis via Dihydroxyacetone phosphate

## Proteins
Phosphatidate cytidylyltransferase 2 (CDS2, O95674); Cardiolipin synthase (CRLS1, Q9UJA2); CDP-diacylglycerol--glycerol-3-phosphate 3-phosphatidyltransferase, mitochondrial (PGS1, Q32NB8); Glycerol-3-phosphate acyltransferase 1, mitochondrial (GPAM, Q9HCL2); Glycerol-3-phosphate dehydrogenase [NAD(+)], cytoplasmic (GPD1, P21695); Phosphatidylglycerophosphatase and protein-tyrosine phosphatase 1 (PTPMT1, Q8WUK0); 1-acyl-sn-glycerol-3-phosphate acyltransferase epsilon (AGPAT5, Q9NUQ2)

## Metabolites
CDP-DG(i-13:0/i-21:0); CDP-DG(i-16:0/i-15:0); CL(i-13:0/i-21:0/i-16:0/i-15:0); Coenzyme A; Cytidine monophosphate; Cytidine triphosphate; Dihydroxyacetone phosphate; Glycerol 3-phosphate; Hydrogen Ion; Isoheneicosanoyl-CoA; Isotridecanoyl-CoA; LPA(i-13:0/0:0); NAD; NADH; PA(i-13:0/i-21:0); PG(i-13:0/i-21:0); PGP(i-13:0/i-21:0); Phosphate; Pyrophosphate; Water

## References
PMID 16678169, PMID 21173190, PMID 22409430, PMID 18238778, PMID 16460752, PMID 24549054, PMID 7772607, PMID 14702039, PMID 17974005